Sulfur metabolism in Saccharomyces cerevisiae S288C
Subsystem of ecYeastGEM_Std (SysBioChalmers/workshops), a genome-scale metabolic model of Saccharomyces cerevisiae S288C. It holds 32 reactions and 46 genes.

- ADP + GTP + H+ + 2.8935e-06 prot_P16550 → P1-(5'-adenosyl),P4-(5'-guanosyl) tetraphosphate + phosphate in the cytoplasm. ATP adenylyltransferase (No1), encoded by APA1.
- GDP + GTP + H+ + 2.8935e-06 prot_P16550 → P(1),P(4)-bis(5'-guanosyl) tetraphosphate + phosphate in the cytoplasm. ATP adenylyltransferase (No1), encoded by APA1.
- methanethiol + O-acetyl-L-homoserine + 1.1574e-06 prot_P06106 → acetate + H+ + L-methionine in the cytoplasm. O-acetylhomoserine (thiol)-lyase (No1), encoded by MET17.
- ATP + H+ + sulphate + 1.1384e-05 prot_P08536 → 5'-adenylyl sulfate + diphosphate in the cytoplasm. sulfate adenylyltransferase (No1), encoded by MET3.
- 5'-adenylyl sulfate + ATP + 6.3131e-05 prot_Q02196 → 3'-phospho-5'-adenylyl sulfate + ADP + H+ in the cytoplasm. adenylyl-sulfate kinase (No1), encoded by MET14.
- 3'-phospho-5'-adenylyl sulfate + TRX1 → pmet_r_0883 in the cytoplasm. phosphoadenylyl-sulfate reductase (thioredoxin) (arm), encoded by (TRX2 and MET16) or (TRX1 and MET16).
- 7.9365e-05 prot_P22803 + pmet_r_0883 + 7.9365e-05 prot_P18408 → adenosine 3',5'-bismonophosphate + 2 H+ + sulphite + TRX1 disulphide in the cytoplasm. phosphoadenylyl-sulfate reductase (thioredoxin) (No1), encoded by TRX2 and MET16.
- adenosine 3',5'-bismonophosphate + H2O + 2.5253e-05 prot_P32179 → AMP + phosphate in the cytoplasm. 3',5'-bisphosphate nucleotidase (No1), encoded by MET22.
- 5 H+ + 3 NADPH + sulphite + 1.7806e-06 prot_P39692 + 1.7806e-06 prot_P47169 → 3 H2O + hydrogen sulfide + 3 NADP(+) in the cytoplasm. sulfite reductase (NADPH2) (No1), encoded by MET10 and MET5.
- hydrogen sulfide + O-acetyl-L-serine + 1.1973e-06 prot_P06106 → acetate + H+ + L-cysteine in the cytoplasm. cysteine synthase (No1), encoded by MET17.
- L-cysteine + O-acetyl-L-homoserine + 2.2957e-06 prot_P47164 → acetate + H+ + L-cystathionine in the cytoplasm. cystathionine gamma-synthase (No1), encoded by STR2.
- hydrogen sulfide + O-acetyl-L-homoserine + 2.3148e-05 prot_P06106 → acetate + H+ + L-homocysteine in the cytoplasm. O-acetylhomoserine (thiol)-lyase (No1), encoded by MET17.
- 7.9365e-05 prot_P22217 + pmet_r_0883 + 7.9365e-05 prot_P18408 → adenosine 3',5'-bismonophosphate + 2 H+ + sulphite + TRX1 disulphide in the cytoplasm. phosphoadenylyl-sulfate reductase (thioredoxin) (No2), encoded by TRX1 and MET16.
- ADP + H+ + sulphate + 2.8935e-06 prot_P16550 → 5'-adenylyl sulfate + phosphate in the cytoplasm. sulfate adenylyltransferase (ADP) (No1), encoded by APA1.
- (R)-lactate [cytoplasm] + 2 ferricytochrome c [mitochondrion] → pmet_r_0001 [cytoplasm]. (R)-lactate:ferricytochrome-c 2-oxidoreductase (arm), encoded by (DLD1 and CYC7) or (DLD1 and CYC1) or (CYC7 and DLD3) or (DLD3 and CYC1).
- pmet_r_0001 [cytoplasm] + 1.8519e-07 prot_P00045 [cytoplasm] + 1.8519e-07 prot_P32891 [cytoplasm] → 2 ferrocytochrome c [mitochondrion] + pyruvate [cytoplasm]. (R)-lactate:ferricytochrome-c 2-oxidoreductase (No1), encoded by DLD1 and CYC7.
- 2 ferrocytochrome c + hydrogen peroxide → pmet_r_0437 in the mitochondrion. ferrocytochrome-c:hydrogen-peroxide oxidoreductase (arm), encoded by (CYC7 and CCP1) or (CYC1 and CCP1).
- 2.7778e-07 prot_P00045 [cytoplasm] + pmet_r_0437 [mitochondrion] + 2.7778e-07 prot_P00431 [cytoplasm] → 2 ferricytochrome c [mitochondrion] + 2 H2O [mitochondrion]. ferrocytochrome-c:hydrogen-peroxide oxidoreductase (No1), encoded by CYC7 and CCP1.
- (R)-lactate + 2 ferricytochrome c → pmet_r_0002 in the mitochondrion. (R)-lactate:ferricytochrome-c 2-oxidoreductase (arm), encoded by (DLD2 and CYC7) or (DLD2 and CYC1).
- 1.8519e-07 prot_P00045 [cytoplasm] + pmet_r_0002 [mitochondrion] + 1.8519e-07 prot_P46681 [cytoplasm] → 2 ferrocytochrome c [mitochondrion] + pyruvate [mitochondrion]. (R)-lactate:ferricytochrome-c 2-oxidoreductase (No1), encoded by DLD2 and CYC7.
- ferrocytochrome c + 1.266 H+ + 0.25 oxygen → pmet_r_0438 in the mitochondrion. ferrocytochrome-c:oxygen oxidoreductase (arm), encoded by (COX1 and COX2 and COX3 and COX9 and CYC7 and COX4 and COX13 and COX6 and COX5B and COX12 and COX8 and COX7) or (COX1 and COX2 and COX3 and COX9 and CYC7 and COX4 and COX13 and COX6 and COX12 and COX8 and COX7 and COX5A) or (COX1 and COX2 and COX3 and COX9 and COX4 and COX13 and COX6 and COX5B and CYC1 and COX12 and COX8 and COX7) or (COX1 and COX2 and COX3 and COX9 and COX4 and COX13 and COX6 and CYC1 and COX12 and COX8 and COX7 and COX5A) or (COX1 and COX2 and COX3 and COX9 and COX23 and COX20 and COX18 and COX16 and COX11 and COX19).
- pmet_r_0438 [mitochondrion] + 4.0054e-07 prot_P00401 [cytoplasm] + 4.0054e-07 prot_P00410 [cytoplasm] + 4.0054e-07 prot_P00420 [cytoplasm] + 4.0054e-07 prot_P00425 [cytoplasm] + 4.0054e-07 prot_P00427 [cytoplasm] + 4.0054e-07 prot_P04037 [cytoplasm] + 8.0109e-07 prot_P04039 [cytoplasm] + 4.0054e-07 prot_P07255 [cytoplasm] + 4.0054e-07 prot_P10174 [cytoplasm] + 4.0054e-07 prot_P32799 [cytoplasm] + 4.0054e-07 prot_Q01519 [cytoplasm] → ferricytochrome c [mitochondrion] + 0.633 H+ [cytoplasm] + 0.5 H2O [mitochondrion]. ferrocytochrome-c:oxygen oxidoreductase (No1), encoded by COX1 and COX2 and COX3 and COX9 and CYC7 and COX4 and COX13 and COX6 and COX5B and COX12 and COX8 and COX7.
- (S)-lactate [cytoplasm] + 2 ferricytochrome c [mitochondrion] → pmet_r_0004 [cytoplasm]. (S)-lactate:ferricytochrome-c 2-oxidoreductase (arm), encoded by (CYC7 and CYB2) or (CYC1 and CYB2).
- 7.4671e-07 prot_P00045 [cytoplasm] + pmet_r_0004 [cytoplasm] + 7.4671e-07 prot_P00175 [cytoplasm] → 2 ferrocytochrome c [mitochondrion] + pyruvate [cytoplasm]. (S)-lactate:ferricytochrome-c 2-oxidoreductase (No1), encoded by CYC7 and CYB2.
- 7.4671e-07 prot_P00044 [cytoplasm] + pmet_r_0004 [cytoplasm] + 7.4671e-07 prot_P00175 [cytoplasm] → 2 ferrocytochrome c [mitochondrion] + pyruvate [cytoplasm]. (S)-lactate:ferricytochrome-c 2-oxidoreductase (No2), encoded by CYC1 and CYB2.
- 2 ferricytochrome c [mitochondrion] + 1.266 H+ [mitochondrion] + ubiquinol-6 [mitochondrion] + 2.5253e-06 prot_P00127 [cytoplasm] + 2.5253e-06 prot_P00128 [cytoplasm] + 2.5253e-06 prot_P00163 [cytoplasm] + 2.5253e-06 prot_P07143 [cytoplasm] + 2.5253e-06 prot_P07256 [cytoplasm] + 2.5253e-06 prot_P07257 [cytoplasm] + 2.5253e-06 prot_P08067 [cytoplasm] + 2.5253e-06 prot_P08525 [cytoplasm] + 2.5253e-06 prot_P22289 [cytoplasm] + 2.5253e-06 prot_P37299 [cytoplasm] → 2 ferrocytochrome c [mitochondrion] + 2.532 H+ [cytoplasm] + ubiquinone-6 [mitochondrion]. ubiquinol:ferricytochrome c reductase (No1), encoded by COB and COR1 and QCR7 and RIP1 and CYC7 and QCR6 and QCR9 and QCR10 and QCR8 and CYT1 and QCR2.
- pmet_r_0438 [mitochondrion] + 2.3148e-05 prot_P00401 [cytoplasm] + 2.3148e-05 prot_P00410 [cytoplasm] + 2.3148e-05 prot_P00420 [cytoplasm] + 2.3148e-05 prot_P07255 [cytoplasm] + 2.3148e-05 prot_P19516 [cytoplasm] + 2.3148e-05 prot_P38824 [cytoplasm] + 2.3148e-05 prot_P47081 [cytoplasm] + 2.3148e-05 prot_P53239 [cytoplasm] + 2.3148e-05 prot_Q04935 [cytoplasm] + 2.3148e-05 prot_Q3E731 [cytoplasm] → ferricytochrome c [mitochondrion] + 0.633 H+ [cytoplasm] + 0.5 H2O [mitochondrion]. ferrocytochrome-c:oxygen oxidoreductase (No5), encoded by COX1 and COX2 and COX3 and COX9 and COX23 and COX20 and COX18 and COX16 and COX11 and COX19.
- 1.8519e-07 prot_P00044 [cytoplasm] + pmet_r_0002 [mitochondrion] + 1.8519e-07 prot_P46681 [cytoplasm] → 2 ferrocytochrome c [mitochondrion] + pyruvate [mitochondrion]. (R)-lactate:ferricytochrome-c 2-oxidoreductase (No2), encoded by DLD2 and CYC1.
- 2.7778e-07 prot_P00044 [cytoplasm] + pmet_r_0437 [mitochondrion] + 2.7778e-07 prot_P00431 [cytoplasm] → 2 ferricytochrome c [mitochondrion] + 2 H2O [mitochondrion]. ferrocytochrome-c:hydrogen-peroxide oxidoreductase (No2), encoded by CYC1 and CCP1.
- pmet_r_0001 [cytoplasm] + 1.8519e-07 prot_P32891 [cytoplasm] + 1.8519e-07 prot_P00044 [cytoplasm] → 2 ferrocytochrome c [mitochondrion] + pyruvate [cytoplasm]. (R)-lactate:ferricytochrome-c 2-oxidoreductase (No2), encoded by DLD1 and CYC1.
- pmet_r_0001 [cytoplasm] + 1.8519e-07 prot_P00045 [cytoplasm] + 1.8519e-07 prot_P39976 [cytoplasm] → 2 ferrocytochrome c [mitochondrion] + pyruvate [cytoplasm]. (R)-lactate:ferricytochrome-c 2-oxidoreductase (No3), encoded by CYC7 and DLD3.
- pmet_r_0001 [cytoplasm] + 1.8519e-07 prot_P00044 [cytoplasm] + 1.8519e-07 prot_P39976 [cytoplasm] → 2 ferrocytochrome c [mitochondrion] + pyruvate [cytoplasm]. (R)-lactate:ferricytochrome-c 2-oxidoreductase (No4), encoded by DLD3 and CYC1.

Genes: DLD1, CYC7, CYC1, DLD3, DLD2, CYB2, MET22, MET14, APA1, STR2, MET17, CCP1, COX1, COX2, COX3, COX9, COX4, COX13, COX6, COX5B, COX12, COX8, COX7, COX5A, COX23, COX20, COX18, COX16, COX11, COX19, COB, COR1, QCR7, RIP1, QCR6, QCR9, QCR10, QCR8, CYT1, QCR2, TRX2, MET16, TRX1, MET3, MET10, MET5